Inositol phosphate metabolism in Escherichia coli TW10722
Subsystem of AGORA2 Escherichia coli TW10722, a genome-scale metabolic model of Escherichia coli TW10722, version 2.01. It holds 3 reactions and 1 gene.

- Water + 1D-myo-inositol 1-phosphate(2-) => myo-inositol + hydrogenphosphate in the cytosol. Myo-Inositol 1-Phosphatase (EC 3.1.3.25), encoded by TW10722_RS0113870.
- Water + 1D-myo-inositol 3-phosphate(2-) => myo-inositol + hydrogenphosphate in the cytosol. Myo-Inositol 3-Phosphatase (EC 3.1.3.25), encoded by TW10722_RS0113870.
- Water + 1D-myo-inositol 4-phosphate(2-) => myo-inositol + hydrogenphosphate in the cytosol. Myo-Inositol 4-Phosphatase (EC 3.1.3.25), encoded by TW10722_RS0113870.